Fatty Acid Degradation in an organism or community that the file does not name
Subsystem of SRR9274595.asm1 (Gibbons-Lab/2021_microbiome_course_data), a genome-scale metabolic model of an organism or community that the file does not name. It holds 3 reactions and 7 genes.
The model file names no subsystems; reactions are grouped by the subsystem or pathway that their identifiers have in BiGG, VMH, KEGG or MetaCyc, so a group may be only a fragment of its pathway.

- ATP + CoA + Tetradecanoate (n-C14:0) → AMP + Diphosphate + Tetradecanoyl-CoA (n-C14:0CoA) in the cytosol. Fatty acid  CoA ligase  tetradecanoate, encoded by k141_10_7 or k141_11_19 or k141_25_15 or k141_49_48 or k141_56_16. MetaNetX MNXR99145.
- (S)-3-Hydroxybutanoyl-CoA ⇌ (R)-3-Hydroxybutyryl-CoA in the cytosol. 3 hydroxyacyl CoA dehydratase  3 hydroxybutanoyl CoA, encoded by k141_26_91.
- (R)-3-Hydroxybutyryl-CoA + H2O → (R)-3-Hydroxybutanoate + CoA + H+ in the cytosol. R hydroxy acyl CoA thioesterase  C40, encoded by k141_60_48.